A KEGG organism pathway
Organism: Listeria monocytogenes EGD (serotype 1/2a) (Prokaryotes > Bacteria > Bacilli > Listeria)
The steps and any description are KEGG's general ones. This genome's genes are matched to them by orthology.

## Reaction sequence 1
1. D-Glucose 1-phosphate => dTDP-glucose. dTTP + D-Glucose 1-phosphate <=> Diphosphate + dTDP-glucose (R02328, EC 2.7.7.24). Catalysed by glucose-1-phosphate thymidylyltransferase: LMON_1091.
2. dTDP-glucose => dTDP-4-oxo-6-deoxy-D-glucose. dTDP-glucose <=> dTDP-4-oxo-6-deoxy-D-glucose + H2O (R06513, EC 4.2.1.46). Catalysed by dTDP-glucose 4,6-dehydratase: LMON_1093.
3. dTDP-4-oxo-6-deoxy-D-glucose <=> dTDP-4-dehydro-beta-L-rhamnose (R06514, EC 5.1.3.13). Catalysed by dTDP-4-dehydrorhamnose 3,5-epimerase: LMON_1092.
4. dTDP-4-dehydro-beta-L-rhamnose => dTDP-L-rhamnose. dTDP-L-rhamnose + NADP+ <=> dTDP-4-dehydro-beta-L-rhamnose + NADPH + H+ (R02777, EC 1.1.1.133). Catalysed by dTDP-4-dehydrorhamnose reductase: LMON_1094.

## Further reactions
- D-Glucose 1-phosphate <=> D-Glucose 6-phosphate (R08639, EC 5.4.2.2). Catalysed by phosphoglucomutase: LMON_2487.
- 1D-myo-Inositol 3-phosphate => myo-Inositol. 1D-myo-Inositol 3-phosphate + H2O <=> myo-Inositol + Orthophosphate (R01187, EC 3.1.3.25). Catalysed by myo-inositol-1(or 4)-monophosphatase: LMON_1076.
- D-Glucose => D-Glucose 6-phosphate. ATP + D-Glucose <=> ADP + D-Glucose 6-phosphate (R00299, EC 2.7.1.2). Catalysed by glucokinase: LMON_1402.

## Compounds on the reference map, across all species
D-Glucose; D-Glucose 6-phosphate; D-Glucose 1-phosphate; myo-Inositol; Streptomycin; dTDP-4-dehydro-beta-L-rhamnose; 2,4,6/3,5-Pentahydroxycyclohexanone; dTDP-glucose; Streptidine 6-phosphate; Streptomycin 6-phosphate; 1-Amino-1-deoxy-scyllo-inositol; Dihydrostreptomycin 6-phosphate; 1-Amino-1-deoxy-scyllo-inositol 4-phosphate; 1-Guanidino-1-deoxy-scyllo-inositol 4-phosphate; 1D-1-Guanidino-3-amino-1,3-dideoxy-scyllo-inositol; dTDP-L-rhamnose; dTDP-L-dihydrostreptose; 1D-myo-Inositol 3-phosphate; 1-Guanidino-1-deoxy-scyllo-inositol; 1D-1-Guanidino-1-deoxy-3-dehydro-scyllo-inositol; O-(1->4)-alpha-L-Dihydrostreptosyl-streptidine 6-phosphate; NDP-N-methyl-L-glucosamine; N1-Amidinostreptamine 6-phosphate; dTDP-4-oxo-6-deoxy-D-glucose

Name of this pathway: Streptomycin biosynthesis - Listeria monocytogenes EGD (serotype 1/2a)
KEGG pathway lmod00521
Class: Metabolism > Biosynthesis of other secondary metabolites

Streptomycin is an aminocyclitol-aminoglycoside antibiotic produced by Streptomyces griseus. Streptomycin consists of aminocyclitol (streptidine), 6-deoxyhexose (streptose), and N-methyl-L-glucosamine moieties, which are formed by independent biosynthetic pathways. All of the moieties are derived from D-glucose. The streptidine moiety is synthesized via myo-inositol, which is then oxidized at C-1 and transaminated to give scyllo-inosamine. After phosphorylation, the compound is transamidinated by arginine. The same procedure is repeated at the C-3 position. The streptose moiety is made from D-glucose via a dTDP-glucose pathway. The exact biosynthetic route for the N-methyl-L-glucosamine moiety is unknown, though the biosynthetic gene cluster have been proposed.

## Modules complete in this genome
- dTDP-L-Rha biosynthesis, Glc-1P => dTDP-L-Rha (M00793)

## Related pathways
- Polyketide sugar unit biosynthesis
